Path2Models BMID000000142291: Tetracycline biosynthesis
Organism: Chlamydophila psittaci (strain RD1)
1 reaction and 4 genes.
The model assigns no subsystems; reactions are grouped by the KEGG pathway of their KEGG reaction, so a group may be only a fragment of its pathway. Arrows are two-way because the pipeline did not curate directions.

1. Acetyl-CoA:carbon-dioxide ligase (ADP-forming), EC 6.4.1.2
   H(+) + malonyl-CoA(5-) + ADP + phosphate ⇌ acetyl-CoA(4-) + ATP + bicarbonate  (intracellular)
   Genes: Cpsi_3421 or Cpsi_3731 or Cpsi_5461 or Cpsi_5471